One subsystem of AGORA2 Escherichia coli cloneA i1, a genome-scale metabolic model of Escherichia coli cloneA i1, version 2.01: 38 reactions and 37 genes.

reaction | equation | compartment | EC | gene rule | PMID
R07384 | CMP + 2 H+ + Plasmenylethanolamine ⇌ 1-Alkenyl-2-acylglycerol + CDP-ethanolamine(1-) | cytosol | - | I01_RS20385 or WP_000964132.1 | -
Ethanolamine ammonia-lyase | Ethanolamine → Acetaldehyde + Ammonium | cytosol | 4.3.1.7 | I01_RS09535 or (WP_000372316.1 or I01_RS09540) or (I01_RS15940 or WP_000423737.1) | -
Ethanolamine phosphorylase | Ethanolamine + phosphate → (2-Aminoethyl)phosphonate + Hydrogen peroxide | cytosol | 4.99.1.- | I01_RS05060 | -
glucosamine-1-phosphate N-acetyltransferase | Acetyl-CoA + D-Glucosamine 1-phosphate → N-Acetyl-D-glucosamine 1-phosphate + CoA + H+ | cytosol | 2.3.1.157 | 993513.3.3970_5_4.peg | -
glutamine synthetase (uaaAgld) | ATP + Ammonium + Undecaprenyl-diphospho-N-acetylmuramoyl-(N-acetylglucosamine)-L-alanyl-D-glutamyl-L-lysyl-D-alanyl-D-alanine → ADP + H+ + phosphate + Undecaprenyl-diphospho-N-acetylmuramoyl-(N-acetylglucosamine)-L-alanyl-D-glutaminyl-L-lysyl-D-alanyl-D-alanine | cytosol | 6.3.1.2 | I01_RS02625 | -
3-hydroxybutyryl-CoA dehydrogenase | 3-hydroxyadipyl-CoA + NAD+ → 2 H+ + NADH + 3-Oxoadipyl-CoA | cytosol | 1.1.1.157 | - | -
Hexadecanoyl(palmitoyl)-glycerol-3-phosphate O-acyltransferase | Glycerol 3-phosphate + fa6coa,Iso-C16:0 CoA Isohexadecanoyl-CoA ⇌ 1-hexadecanoyl-sn-glycerol 3-phosphate + CoA | cytosol | - | (WP_001272796.1 or I01_RS01830) or (I01_RS16145 and I01_RS06415) | -
phosphoglucosamine mutase | D-Glucosamine 1-phosphate ⇌ D-Glucosamine 6-phosphate | cytosol | 5.4.2.10 | 993513.3.3370_3.peg | -
Stearoyl-glycerol-3-phosphate O-acyltransferase | Glycerol 3-phosphate + Stearoyl-CoA (n-C18:0CoA) → 1-octadecanoyl-sn-glycerol 3-phosphate + CoA | cytosol | - | (WP_001272796.1 or I01_RS01830) or (I01_RS06415 and I01_RS16145) | -
Tetradecanoyl-CoA(myristoyl)-glycerol-3-phosphate O-acyltransferase | Glycerol 3-phosphate + Tetradecanoyl-CoA (n-C14:0CoA) ⇌ 1-tetradecanoyl-sn-glycerol 3-phosphate + CoA | cytosol | - | (WP_001272796.1 or I01_RS01830) or (I01_RS06415 and I01_RS16145) | -
dTDP-4-amino-4,6-dideoxy-D-glucose acetyltransferase | Acetyl-CoA + dTDP-4-amino-4,6-dideoxy-D-galactose → CoA + dTDP-4-acetamido-4,6-dideoxy-D-galactose + H+ | cytosol | 2.3.1.210 | I01_RS03055 | -
DTDP-4-Dehydrorhamnose 3, 5-Epimerase | dTDP-4-dehydro-6-deoxy-alpha-D-glucose(2-) → dTDP-4-dehydro-6-deoxy-L-mannose(2-) | cytosol | 5.1.3.13 | WP_001100791.1 or I01_RS11705 | -
myristoyl-lipoteichoic acid synthesis (n=24), linked, N-acetylglucosamine substituted | Myristoyllipoteichoic acid (n=24), linked, unsubstituted + 24 UDP-N-acetyl-alpha-D-glucosamine(2-) ⇌ 24 H+ + Myristoyllipoteichoic acid (n=24), linked, N-acetyl-D-glucosamine + 24 UDP | cytosol | 2.7.8.- | I01_RS03085 | -
palmitoyl-lipoteichoic acid synthesis (n=24), linked, N-acetylglucosamine substituted | Palmitoyllipoteichoic acid (n=24), linked, unsubstituted + 24 UDP-N-acetyl-alpha-D-glucosamine(2-) ⇌ 24 H+ + Palmitoyllipoteichoic acid (n=24), linked, N-acetyl-D-glucosamine + 24 UDP | cytosol | 2.7.8.- | I01_RS03085 | -
stearoyl-lipoteichoic acid synthesis (n=24), linked, N-acetylglucosamine substituted | Stearoyllipoteichoic acid (n=24), linked, unsubstituted + 24 UDP-N-acetyl-alpha-D-glucosamine(2-) ⇌ 24 H+ + Stearoyllipoteichoic acid (n=24), linked, N-acetyl-D-glucosamine + 24 UDP | cytosol | 2.7.8.- | I01_RS03085 | -
anteisopentadecanoyl-lipoteichoic acid synthesis (n=24), linked, N-acetylglucosamine substituted | Anteisopentadecanoyllipoteichoic acid (n=24), linked, unsubstituted + 24 UDP-N-acetyl-alpha-D-glucosamine(2-) ⇌ Anteisopentadecanoyllipoteichoic acid (n=24), linked, N-acetyl-D-glucosamine + 24 H+ + 24 UDP | cytosol | 2.7.8.- | I01_RS03085 | -
anteisoheptadecanoyl-lipoteichoic acid synthesis (n=24), linked, N-acetylglucosamine substituted | Anteisoheptadecanoyllipoteichoic acid (n=24), linked, unsubstituted + 24 UDP-N-acetyl-alpha-D-glucosamine(2-) ⇌ Anteisoheptadecanoyllipoteichoic acid (n=24), linked, N-acetyl-D-glucosamine + 24 H+ + 24 UDP | cytosol | 2.7.8.- | I01_RS03085 | -
isotetradecanoyl-lipoteichoic acid synthesis (n=24), linked, N-acetylglucosamine substituted | Isotetradecanoyllipoteichoic acid (n=24), linked, unsubstituted + 24 UDP-N-acetyl-alpha-D-glucosamine(2-) ⇌ 24 H+ + Isotetradecanoyllipoteichoic acid (n=24), linked, N-acetyl-D-glucosamine + 24 UDP | cytosol | 2.7.8.- | I01_RS03085 | -
isopentadecanoyl-lipoteichoic acid synthesis (n=24), linked, N-acetylglucosamine substituted | Isopentadecanoyllipoteichoic acid (n=24), linked, unsubstituted + 24 UDP-N-acetyl-alpha-D-glucosamine(2-) ⇌ 24 H+ + Isopentadecanoyllipoteichoic acid (n=24), linked, N-acetyl-D-glucosamine + 24 UDP | cytosol | 2.7.8.- | I01_RS03085 | -
isohexadecanoyl-lipoteichoic acid synthesis (n=24), linked, N-acetylglucosamine substituted | Isohexadecanoyllipoteichoic acid (n=24), linked, unsubstituted + 24 UDP-N-acetyl-alpha-D-glucosamine(2-) ⇌ 24 H+ + Isohexadecanoyllipoteichoic acid (n=24), linked, N-acetyl-D-glucosamine + 24 UDP | cytosol | 2.7.8.- | I01_RS03085 | -
isoheptadecanoyl-lipoteichoic acid synthesis (n=24), linked, N-acetylglucosamine substituted | Isoheptadecanoyllipoteichoic acid (n=24), linked, unsubstituted + 24 UDP-N-acetyl-alpha-D-glucosamine(2-) ⇌ 24 H+ + Isoheptadecanoyllipoteichoic acid (n=24), linked, N-acetyl-D-glucosamine + 24 UDP | cytosol | 2.7.8.- | I01_RS03085 | -
UDP-N-acetylenolpyruvoylglucosamine reductase | H+ + NADPH + UDP-N-acetyl-3-O-(1-carboxyvinyl)-D-glucosamine → NADP+ + UDP-N-acetylmuramate | cytosol | 1.1.1.158 | I01_RS02130 or WP_001016654.1 | -
UDP-N-acetylmuramoyl-L-alanine synthetase | L-alanine + ATP + UDP-N-acetylmuramate → ADP + H+ + phosphate + UDP-N-acetylmuramoyl-L-alanine | cytosol | 6.3.2.8 | I01_RS20370 or (WP_000030923.1 or WP_000919226.1) | -
UDP-N-acetylmuramoyl-L-alanyl-D-glutamate synthetase | ATP + D-Glutamate + UDP-N-acetylmuramoyl-L-alanine → ADP + H+ + phosphate + UDP-N-acetylmuramoyl-L-alanyl-D-glutamate | cytosol | 6.3.2.9 | I01_RS20380 | -
UDP-N-acetylmuramoyl-L-alanyl-D-glutamate:L-lysine ligase | ATP + L-lysine + UDP-N-acetylmuramoyl-L-alanyl-D-glutamate ⇌ ADP + H+ + phosphate + UDP-N-acetylmuramoyl-L-alanyl-alpha-D-glutamyl-L-lysine | cytosol | - | WP_000192752.1 or I01_RS07530 | -
UDP-N-acetylmuramoyl-L-alanyl-D-glutamyl-meso-2,6-diaminopimelate synthetase | meso-2,6-Diaminoheptanedioate + ATP + UDP-N-acetylmuramoyl-L-alanyl-D-glutamate → ADP + H+ + phosphate + UDP-N-acetylmuramoyl-L-alanyl-D-gamma-glutamyl-meso-2,6-diaminopimelate | cytosol | 6.3.2.13 | I01_RS20395 | -
UDP-N-acetylmuramoyl-L-alanyl-D-glutamyl-meso-2,6-diaminopimeloyl-D-alanyl-D-alanine synthetase | D-Alanyl-D-alanine + ATP + UDP-N-acetylmuramoyl-L-alanyl-D-gamma-glutamyl-meso-2,6-diaminopimelate → ADP + H+ + phosphate + UDP-N-acetylmuramoyl-L-alanyl-D-glutamyl-meso-2,6-diaminopimeloyl-D-alanyl-D-alanine | cytosol | 6.3.2.15 | - | -
phospho-N-acetylmuramoyl-pentapeptide-transferase (meso-2,6-diaminopimelate) | Undecaprenyl phosphate + UDP-N-acetylmuramoyl-L-alanyl-D-glutamyl-meso-2,6-diaminopimeloyl-D-alanyl-D-alanine → Undecaprenyl-diphospho-N-acetylmuramoyl-L-alanyl-D-glutamyl-meso-2,6-diaminopimeloyl-D-alanyl-D-alanine + UMP | cytosol | 2.7.8.13 | I01_RS20385 or WP_000964132.1 | -
UDP-N-acetylglucosamine-N-acetylmuramyl-(pentapeptide)pyrophosphoryl-undecaprenol N-acetylglucosamine transferase | UDP-N-acetyl-alpha-D-glucosamine(2-) + Undecaprenyl-diphospho-N-acetylmuramoyl-L-alanyl-D-glutamyl-meso-2,6-diaminopimeloyl-D-alanyl-D-alanine → H+ + Undecaprenyl-diphospho-N-acetylmuramoyl-(N-acetylglucosamine)-L-ala-D-glu-meso-2,6-diaminopimeloyl-D-ala-D-ala + UDP | cytosol | 2.4.1.227 | WP_000016562.1 or I01_RS20375 | -
glutamine synthetase (uaagmda) | ATP + Ammonium + Undecaprenyl-diphospho-N-acetylmuramoyl-(N-acetylglucosamine)-L-ala-D-glu-meso-2,6-diaminopimeloyl-D-ala-D-ala → ADP + H+ + phosphate + Undecaprenyl-diphospho-N-acetylmuramoyl-(N-acetylglucosamine)-L-alanyl-D-glutaminyl-meso-2,6-diaminopimeloyl-D-alanyl-D-alanine | cytosol | 6.3.1.2 | I01_RS02625 | -
Peptidoglycan subunit synthesis | Peptidoglycan polymer (n-1 subunits) + H+ + Undecaprenyl-diphospho-N-acetylmuramoyl-(N-acetylglucosamine)-L-ala-D-glu-meso-2,6-diaminopimeloyl-D-ala-D-ala → Peptidoglycan polymer (n subunits) + CO2 + Undecaprenyl diphosphate | cytosol | - | I01_RS20085 or I01_RS04960 | -
undecaprenyl-diphosphatase | H2O + Undecaprenyl diphosphate → H+ + phosphate + Undecaprenyl phosphate | cytosol | 3.6.1.27 | WP_000892317.1 or WP_001305111.1 or I01_RS06425 | -
UDP-N-acetylglucosamine:undecaprenylphosphate N-acetylglucosamine -1-phosphate transferase | UDP-N-acetyl-alpha-D-glucosamine(2-) + Undecaprenyl phosphate → UMP + Undecaprenyl diphospho N-acetyl-glucosamine | cytosol | 2.7.8.33 | I01_RS03085 | -
phospho-N-acetylmuramoyl-pentapeptide-transferase (gamma-glutamate) | UDP-N-acetylmuramoyl-L-alanyl-gamma-D-glutamyl-L-lysyl-D-alanyl-D-alanine + Undecaprenyl phosphate → Undecaprenyl-diphospho-N-acetylmuramoyl-L-alanyl-gamma-D-glutamyl-L-lysyl-D-alanyl-D-alanine + UMP | cytosol | 2.7.8.13 | WP_000964132.1 or I01_RS20385 | -
UDP-N-acetylglucosamine-N-acetylmuramyl-(pentapeptide)pyrophosphoryl-undecaprenol N-acetylglucosamine transferase | Undecaprenyl-diphospho-N-acetylmuramoyl-L-alanyl-gamma-D-glutamyl-L-lysyl-D-alanyl-D-alanine + UDP-N-acetyl-alpha-D-glucosamine(2-) → H+ + Undecaprenyl-diphospho-N-acetylmuramoyl-(N-acetylglucosamine)-L-alanyl-gamma-D-glutamyl-L-lysyl-D-alanyl-D-alanine + UDP | cytosol | 2.4.1.227 | I01_RS20375 or WP_000016562.1 | -
glutamine synthetase (uaaGgla) | ATP + Ammonium + Undecaprenyl-diphospho-N-acetylmuramoyl-(N-acetylglucosamine)-L-alanyl-gamma-D-glutamyl-L-lysyl-D-alanyl-D-alanine → ADP + H+ + phosphate + Undecaprenyl-diphospho-N-acetylmuramoyl-(N-acetylglucosamine)-L-alanyl-D-isoglutaminyl-L-lysyl-D-alanyl-D-alanine | cytosol | 6.3.1.2 | I01_RS02625 | -
Undecaprenyl diphosphate synthase | Farnesyl diphosphate + 8 Isopentenyl diphosphate → 8 Diphosphate + Undecaprenyl diphosphate | cytosol | 2.5.1.31 | I01_RS19970 | -
URFGTT | 2-Octaprenyl-6-methoxy-1,4-benzoquinone + S-Adenosyl-L-methionine → 2-Octaprenyl-3-methyl-6-methoxy-1,4-benzoquinone + S-Adenosyl-L-homocysteine + H+ | cytosol | 2.1.1.- | 993513.3.4088_13.peg | -

Subsystem: Cell wall biosynthesis